# Cardiolipin Biosynthesis CL(20:2(11Z,14Z)/16:1(9Z)/18:1(9Z)/20:5(5Z,8Z,11Z,14Z,17Z)) (SMP0298914)

Organism: Mus musculus
Category: Metabolite Pathway / Metabolic

## Description
Cardiolipin (CL) is an important component of the inner mitochondrial membrane where it constitutes about 20% of the total lipid composition. It is essential for the optimal function of numerous enzymes that are involved in mitochondrial energy metabolism (Wikipedia). Cardiolipin biosynthesis occurs mainly in the mitochondria, but there also exists an alternative synthesis route for CDP-diacylglycerol that takes place in the endoplasmic reticulum. This second route may supplement this pathway. All membrane-localized enzymes are coloured dark green in the image. First, dihydroxyacetone phosphate (or glycerone phosphate) from glycolysis is used by the cytosolic enzyme glycerol-3-phosphate dehydrogenase [NAD(+)] to synthesize sn-glycerol 3-phosphate. Second, the mitochondrial outer membrane enzyme glycerol-3-phosphate acyltransferase esterifies an acyl-group to the sn-1 position of sn-glycerol 3-phosphate to form 1-acyl-sn-glycerol 3-phosphate (lysophosphatidic acid or LPA). Third, the enzyme 1-acyl-sn-glycerol-3-phosphate acyltransferase converts LPA into phosphatidic acid (PA or 1,2-diacyl-sn-glycerol 3-phosphate) by esterifying an acyl-group to the sn-2 position of the glycerol backbone. PA is then transferred to the inner mitochondrial membrane to continue cardiolipin synthesis. Fourth, magnesium-dependent phosphatidate cytidylyltransferase catalyzes the conversion of PA into CDP-diacylglycerol. Fifth, CDP-diacylglycerol--glycerol-3-phosphate 3-phosphatidyltransferase synthesizes phosphatidylglycerophosphate (PGP). Sixth, phosphatidylglycerophosphatase and protein-tyrosine phosphatase dephosphorylates PGP to form phosphatidylglycerol (PG). Last, cardiolipin synthase catalyzes the synthesis of cardiolipin by transferring a phosphatidyl group from a second CDP-diacylglycerol to PG. It requires a divalent metal cation cofactor.

## References
PMID 3027100, PMID 3755721, PMID 3015943, PMID 1721057, PMID 16682971, PMID 16141072